UMP biosynthesis I in Bifidobacterium adolescentis ATCC 15703
Subsystem of Generated by homology with MetaCyc database (JunGeng/Microbiota-D3), a genome-scale metabolic model of Bifidobacterium adolescentis ATCC 15703. It holds 4 reactions and 5 genes.

reaction | equation | compartment | EC | gene rule | PMID
DIHYDROOROT-RXN: dihydroorotase;dihydrooratase | (S)-dihydroorotate + H2O <-> N-carbamoyl-L-aspartate + H+ | system | 3.5.2.3 | BAD_RS04055 | -
CARBPSYN-RXN: carbamoyl phosphate synthase;carbamoyl-phosphate synthetase;carbamoyl phosphate synthetase;glutamine-dependent carbamoyl-phosphate synthase;carbamoyl-phosphate synthase (glutamine-hydrolysing) | 2 ATP + L-glutamine + hydrogencarbonate + H2O -> 2 ADP + carbamoyl phosphate + L-glutamate + 2 H+ + phosphate | system | 6.3.5.5 | carB or WP_113736324.1 | -
DIHYDROOROTATE-DEHYDROGENASE-RXN: dihydroorotate dehydrogenase | (S)-dihydroorotate + ETR-Quinones -> ETR-Quinols + orotate | system | 1.3.5.2 | BAD_RS07070 | -
OROPRIBTRANS-RXN: orotate phosphoribosyltransferase | orotidine 5'-phosphate + diphosphate <-> orotate + 5-phospho-alpha-D-ribose 1-diphosphate | system | 2.4.2.10 | pyrE | -

Genes: BAD_RS04055, carB, WP_113736324.1, BAD_RS07070, pyrE